Cardiolipin Biosynthesis CL(16:1(9Z)/18:2(9Z,12Z)/18:4(6Z,9Z,12Z,15Z)/16:1(9Z)) (SMP0210298)

Organism: Homo sapiens
Category: Metabolite Pathway / Metabolic

Description:
Cardiolipin (CL) is an important component of the inner mitochondrial membrane where it constitutes about 20% of the total lipid composition. It is essential for the optimal function of numerous enzymes that are involved in mitochondrial energy metabolism (Wikipedia). Cardiolipin biosynthesis occurs mainly in the mitochondria, but there also exists an alternative synthesis route for CDP-diacylglycerol that takes place in the endoplasmic reticulum. This second route may supplement this pathway. All membrane-localized enzymes are coloured dark green in the image. First, dihydroxyacetone phosphate (or glycerone phosphate) from glycolysis is used by the cytosolic enzyme glycerol-3-phosphate dehydrogenase [NAD(+)] to synthesize sn-glycerol 3-phosphate. Second, the mitochondrial outer membrane enzyme glycerol-3-phosphate acyltransferase esterifies an acyl-group to the sn-1 position of sn-glycerol 3-phosphate to form 1-acyl-sn-glycerol 3-phosphate (lysophosphatidic acid or LPA). Third, the enzyme 1-acyl-sn-glycerol-3-phosphate acyltransferase converts LPA into phosphatidic acid (PA or 1,2-diacyl-sn-glycerol 3-phosphate) by esterifying an acyl-group to the sn-2 position of the glycerol backbone. PA is then transferred to the inner mitochondrial membrane to continue cardiolipin synthesis. Fourth, magnesium-dependent phosphatidate cytidylyltransferase catalyzes the conversion of PA into CDP-diacylglycerol. Fifth, CDP-diacylglycerol--glycerol-3-phosphate 3-phosphatidyltransferase synthesizes phosphatidylglycerophosphate (PGP). Sixth, phosphatidylglycerophosphatase and protein-tyrosine phosphatase dephosphorylates PGP to form phosphatidylglycerol (PG). Last, cardiolipin synthase catalyzes the synthesis of cardiolipin by transferring a phosphatidyl group from a second CDP-diacylglycerol to PG. It requires a divalent metal cation cofactor.

Proteins:
Glycerol-3-phosphate dehydrogenase [NAD(+)], cytoplasmic (GPD1, P21695); 1-Acyl-sn-glycerol-3-phosphate acyltransferase epsilon (AGPAT5, Q9NUQ2); Phosphatidate cytidylyltransferase 2 (CDS2, O95674); CDP-diacylglycerol--glycerol-3-phosphate 3-phosphatidyltransferase, mitochondrial (PGS1, Q32NB8); Phosphatidylglycerophosphatase and protein-tyrosine phosphatase 1 (PTPMT1, Q8WUK0); Cardiolipin synthase (CRLS1, Q9UJA2); Glycerol-3-phosphate acyltransferase

Genes in the diagram:
GPAM

Metabolites:
CDP-DG(16:1(9Z)/18:2(9Z,12Z)); Coenzyme A; Cytidine monophosphate; Cytidine triphosphate; Dihydroxyacetone phosphate; Glycerol 3-phosphate; Hydrogen Ion; Linoleoyl-CoA; LysoPA(16:1(9Z)/0:0); NAD; NADH; PA(16:1(9Z)/18:2(9Z,12Z)); PG(16:0/16:0); PGP(16:1(9Z)/18:2(9Z,12Z)); Phosphate; Pyrophosphate; Water

Reactions among these elements:
1. Dihydroxyacetone phosphate + NADH => Glycerol 3-phosphate + NAD; catalysed by Glycerol-3-phosphate dehydrogenase [NAD(+)], cytoplasmic (GPD1)
2. LysoPA(16:1(9Z)/0:0) + Linoleoyl-CoA => PA(16:1(9Z)/18:2(9Z,12Z)) + Coenzyme A; catalysed by 1-Acyl-sn-glycerol-3-phosphate acyltransferase epsilon (AGPAT5)
3. Cytidine triphosphate + PA(16:1(9Z)/18:2(9Z,12Z)) => Pyrophosphate + CDP-DG(16:1(9Z)/18:2(9Z,12Z)); catalysed by Phosphatidate cytidylyltransferase 2 (CDS2)
4. CDP-DG(16:1(9Z)/18:2(9Z,12Z)) + Glycerol 3-phosphate => PGP(16:1(9Z)/18:2(9Z,12Z)) + Cytidine monophosphate; catalysed by CDP-diacylglycerol--glycerol-3-phosphate 3-phosphatidyltransferase, mitochondrial (PGS1)

References:
PMID 16678169, PMID 21173190, PMID 22409430, PMID 18238778, PMID 16460752, PMID 24549054, PMID 7772607, PMID 14702039, PMID 17974005